One subsystem of SRR9206270.asm1 (Gibbons-Lab/2021_microbiome_course_data), a genome-scale metabolic model of an organism or community that the file does not name: 21 reactions and 21 genes.
The model file names no subsystems; reactions are grouped by the subsystem or pathway that their identifiers have in BiGG, VMH, KEGG or MetaCyc, so a group may be only a fragment of its pathway.

1. Dihydroxy-acid dehydratase (2,3-dihydroxy-3-methylbutanoate), EC 4.2.1.9
   (R)-2,3-Dihydroxy-3-methylbutanoate -> 3-Methyl-2-oxobutanoate + H2O  (cytosol)
   Genes: k141_68_244

2. 2-isopropylmalate synthase, EC 2.3.3.13
   3-Methyl-2-oxobutanoate + Acetyl-CoA + H2O -> 3-Carboxy-3-hydroxy-4-methylpentanoate + CoA + H+  (cytosol)
   Genes: k141_19_3 or k141_19_6

3. 2-isopropylmalate hydratase, EC 4.2.1.33
   2-Isopropylmaleate + H2O <-> 3-Carboxy-3-hydroxy-4-methylpentanoate  (cytosol)
   Genes: k141_19_4 or k141_19_5 or (k141_19_4 and k141_19_5)

4. Valine transaminase, EC 2.6.1.42, 2.6.1.6
   2-Oxoglutarate + L-Valine <-> 3-Methyl-2-oxobutanoate + L-Glutamate  (cytosol)
   Genes: k141_50_63 or k141_98_29

5. Valine-pyruvate aminotransferase, EC 2.6.1.66
   3-Methyl-2-oxobutanoate + L-Alanine <-> Pyruvate + L-Valine  (cytosol)
   Genes: k141_115_32

6. 2-aceto-2-hydroxybutanoate synthase, EC 2.2.1.6
   2-Oxobutanoate + H+ + Pyruvate -> (S)-2-Aceto-2-hydroxybutanoate + CO2  (cytosol)
   Genes: k141_105_21 or k141_19_43 or k141_57_47 or k141_68_243 or (k141_19_43 and k141_57_47) or (k141_57_47 and k141_68_243)

7. Ketol-acid reductoisomerase (2-Acetolactate), EC 1.1.1.86
   (S)-2-Aceto-2-hydroxybutanoate + H+ + NADPH <-> (R)-2,3-Dihydroxy-3-methylpentanoate + NADP+  (cytosol)
   Genes: k141_68_240

8. Dihydroxy-acid dehydratase (2,3-dihydroxy-3-methylpentanoate), EC 4.2.1.9
   (R)-2,3-Dihydroxy-3-methylpentanoate -> (S)-3-Methyl-2-oxopentanoate + H2O  (cytosol)
   Genes: k141_68_244

9. Isoleucine transaminase, EC 2.6.1.42
   2-Oxoglutarate + L-Isoleucine <-> (S)-3-Methyl-2-oxopentanoate + L-Glutamate  (cytosol)
   Genes: k141_50_63

10. Leucine transaminase, EC 2.6.1.42, 2.6.1.6, 2.6.1.67
   2-Oxoglutarate + L-Leucine <-> 4-Methyl-2-oxopentanoate + L-Glutamate  (cytosol)
   Genes: k141_50_63

11. Leucine transaminase (irreversible), EC 2.6.1.42, 2.6.1.6, 2.6.1.67
   4-Methyl-2-oxopentanoate + L-Glutamate -> 2-Oxoglutarate + L-Leucine  (cytosol)
   Genes: k141_50_21

12. Acetolactate synthase, EC 2.2.1.6
   H+ + 2 Pyruvate -> (S)-2-Acetolactate + CO2  (cytosol)
   Genes: k141_105_21 or k141_19_43 or k141_57_47 or k141_68_243 or (k141_19_43 and k141_57_47) or (k141_57_47 and k141_68_243)

13. Ketol-acid reductoisomerase (2,3-dihydroxy-3-methylbutanoate), EC 1.1.1.383, 1.1.1.86
   (R)-2,3-Dihydroxy-3-methylbutanoate + NADP+ <-> (S)-2-Acetolactate + H+ + NADPH  (cytosol)
   Genes: k141_68_240

14. IBHH
   2 methylbutyraldehyde + NADH <-> H+ + Isobutanol + NAD+  (cytosol)
   Genes: k141_14_89

15. 3-isopropylmalate dehydrogenase, EC 1.1.1.85
   3-Carboxy-2-hydroxy-4-methylpentanoate + NAD+ -> 3-Carboxy-4-methyl-2-oxopentanoate + H+ + NADH  (cytosol)
   Genes: k141_19_7 or k141_68_237

16. 2-Oxo-4-methyl-3-carboxypentanoate decarboxylation, EC 1.1.1.85
   3-Carboxy-4-methyl-2-oxopentanoate + H+ -> 4-Methyl-2-oxopentanoate + CO2  (cytosol)
   Genes: k141_19_7 or k141_68_237 (can also be spontaneous)

17. 3-isopropylmalate dehydratase, EC 4.2.1.33
   3-Carboxy-2-hydroxy-4-methylpentanoate <-> 2-Isopropylmaleate + H2O  (cytosol)
   Genes: k141_19_4 or k141_19_5 or (k141_19_4 and k141_19_5)

18. Isovaleryl CoA synthetase
   3-Methylbutanoic acid + ATP + CoA -> AMP + Isovaleryl-CoA + Diphosphate  (cytosol)
   Genes: k141_104_23

19. MB2CFO
   FAD + 2-methylbutanoyl-CoA -> Trans-2-Methylbut-2-enoyl-CoA + FADH2 + 4 H+  (cytosol)
   Genes: k141_19_57

20. L-threonine deaminase, EC 4.3.1.19
   L-Threonine -> 2-Oxobutanoate + Ammonium  (cytosol)
   Genes: k141_16_48 or k141_30_20 or k141_68_243

21. Isoleucine biosynthesi step i
   2-Oxobutanoate + Hydroxy ethyl Thiamin diphosphate -> (S)-2-Aceto-2-hydroxybutanoate + Thiamine diphosphate  (cytosol)
   Genes: k141_68_243

Subsystem: Valine, leucine, and isoleucine metabolism